A KEGG organism pathway
Organism: Staphylococcus equorum (Prokaryotes > Bacteria > Bacilli > Staphylococcus)
Derived from the reference map by orthology, which does not show that the pathway is active here.
Only part of this genome's gene assignments is listed here.

Reaction sequence 1
Step 1: beta-D-Glucose 6-phosphate => D-Glucono-1,5-lactone 6-phosphate. beta-D-Glucose 6-phosphate + NADP+ <=> D-Glucono-1,5-lactone 6-phosphate + NADPH + H+ (R02736, EC 1.1.1.363, 1.1.1.49). Catalysed by glucose-6-phosphate 1-dehydrogenase: SE1039_13380. Alternatively: beta-D-Glucose 6-phosphate + NAD+ <=> D-Glucono-1,5-lactone 6-phosphate + NADH + H+ (R10907, EC 1.1.1.363). Catalysed by glucose-6-phosphate 1-dehydrogenase: SE1039_13380.
Step 2: D-Glucono-1,5-lactone 6-phosphate => 6-Phospho-D-gluconate. D-Glucono-1,5-lactone 6-phosphate + H2O <=> 6-Phospho-D-gluconate (R02035, EC 3.1.1.31). Catalysed by 6-phosphogluconolactonase: SE1039_17080.
Step 3: 6-Phospho-D-gluconate => D-Ribulose 5-phosphate. 6-Phospho-D-gluconate + NADP+ <=> D-Ribulose 5-phosphate + CO2 + NADPH + H+ (R01528, EC 1.1.1.44). Catalysed by 6-phosphogluconate dehydrogenase: SE1039_13420. Alternatively: 6-Phospho-D-gluconate + NAD+ <=> D-Ribulose 5-phosphate + CO2 + NADH + H+ (R10221, EC 1.1.1.343). Catalysed by 6-phosphogluconate dehydrogenase: SE1039_13420.
Step 4: D-Ribulose 5-phosphate <=> D-Xylulose 5-phosphate (R01529, EC 5.1.3.1). Catalysed by ribulose-phosphate 3-epimerase: SE1039_10350.
Step 5: From the product of step 3: D-Ribulose 5-phosphate <=> D-Ribose 5-phosphate. D-Ribose 5-phosphate <=> D-Ribulose 5-phosphate (R01056, EC 5.3.1.6). Catalysed by ribose 5-phosphate isomerase A: SE1039_20070; ribose 5-phosphate isomerase B: SE1039_20460.
Step 6: D-Ribose 5-phosphate + D-Xylulose 5-phosphate <=> Sedoheptulose 7-phosphate + D-Glyceraldehyde 3-phosphate. Sedoheptulose 7-phosphate + D-Glyceraldehyde 3-phosphate <=> D-Ribose 5-phosphate + D-Xylulose 5-phosphate (R01641, EC 2.2.1.1). Catalysed by transketolase: SE1039_11650.
Step 7: Sedoheptulose 7-phosphate + D-Glyceraldehyde 3-phosphate <=> D-Erythrose 4-phosphate + D-Fructose 6-phosphate (R08575, EC 2.2.1.2). Catalysed by transaldolase: SE1039_16000.
Step 8: D-Erythrose 4-phosphate + D-Xylulose 5-phosphate <=> D-Fructose 6-phosphate + D-Glyceraldehyde 3-phosphate. D-Fructose 6-phosphate + D-Glyceraldehyde 3-phosphate <=> D-Erythrose 4-phosphate + D-Xylulose 5-phosphate (R01067, EC 2.2.1.1). Catalysed by transketolase: SE1039_11650.
Step 9: D-Fructose 6-phosphate <=> alpha-D-Glucose 6-phosphate. alpha-D-Glucose 6-phosphate <=> D-Fructose 6-phosphate (R13199, EC 5.3.1.9). Catalysed by glucose-6-phosphate isomerase: SE1039_07260.
Step 10: alpha-D-Glucose 6-phosphate <=> beta-D-Glucose 6-phosphate (R02739, EC 5.3.1.9). Catalysed by glucose-6-phosphate isomerase: SE1039_07260.

Reaction sequence 2
Step 1: alpha-D-Glucose => alpha-D-Glucose 6-phosphate. ATP + alpha-D-Glucose <=> ADP + alpha-D-Glucose 6-phosphate (R01786, EC 2.7.1.2). Catalysed by glucokinase: SE1039_13800.
Step 2: alpha-D-Glucose 6-phosphate <=> D-Fructose 6-phosphate. Reaction R13199 (SE1039_07260), as in step 9 of reaction sequence 1.
Step 3: D-Fructose 6-phosphate => D-Fructose 1,6-bisphosphate. ATP + D-Fructose 6-phosphate <=> ADP + D-Fructose 1,6-bisphosphate (R00756, EC 2.7.1.11). Catalysed by 6-phosphofructokinase 1: SE1039_15180.
Step 4: D-Fructose 1,6-bisphosphate <=> Glycerone phosphate + D-Glyceraldehyde 3-phosphate (R01068, EC 4.1.2.13). Catalysed by fructose-bisphosphate aldolase, class I: SE1039_23610; fructose-bisphosphate aldolase, class II: SE1039_18150.
Step 5: Glycerone phosphate <=> D-Glyceraldehyde 3-phosphate. D-Glyceraldehyde 3-phosphate <=> Glycerone phosphate (R01015, EC 5.3.1.1). Catalysed by triosephosphate isomerase (TIM): SE1039_06040.
Step 6: D-Glyceraldehyde 3-phosphate <=> 3-Phospho-D-glyceroyl phosphate. D-Glyceraldehyde 3-phosphate + Orthophosphate + NAD+ <=> 3-Phospho-D-glyceroyl phosphate + NADH + H+ (R01061, EC 1.2.1.12, 1.2.1.59). Catalysed by glyceraldehyde 3-phosphate dehydrogenase (phosphorylating): SE1039_06020; glyceraldehyde-3-phosphate dehydrogenase (NAD(P)+) (phosphorylating): SE1039_15080. Alternatively: D-Glyceraldehyde 3-phosphate + Orthophosphate + NADP+ <=> 3-Phospho-D-glyceroyl phosphate + NADPH + H+ (R01063, EC 1.2.1.59). Catalysed by glyceraldehyde-3-phosphate dehydrogenase (NAD(P)+) (phosphorylating): SE1039_15080.
Step 7: 3-Phospho-D-glyceroyl phosphate <=> 3-Phospho-D-glycerate. ATP + 3-Phospho-D-glycerate <=> ADP + 3-Phospho-D-glyceroyl phosphate (R01512, EC 2.7.2.3). Catalysed by phosphoglycerate kinase: SE1039_06030.
Step 8: 3-Phospho-D-glycerate <=> 2-Phospho-D-glycerate. 2-Phospho-D-glycerate <=> 3-Phospho-D-glycerate (R01518, EC 5.4.2.11, 5.4.2.12). Catalysed by 2,3-bisphosphoglycerate-dependent phosphoglycerate mutase: SE1039_01670, SE1039_20940; 2,3-bisphosphoglycerate-independent phosphoglycerate mutase: SE1039_06050.
Step 9: 2-Phospho-D-glycerate <=> Phosphoenolpyruvate. 2-Phospho-D-glycerate <=> Phosphoenolpyruvate + H2O (R00658, EC 4.2.1.11). Catalysed by enolase 1/2/3: SE1039_06060.
Step 10: Phosphoenolpyruvate => Pyruvate. ATP + Pyruvate <=> ADP + Phosphoenolpyruvate (R00200, EC 2.7.1.40). Catalysed by pyruvate kinase: SE1039_15170.

Reaction sequence 3
Step 1: Acetyl-CoA + Oxaloacetate <=> Citrate. Citrate + CoA <=> Acetyl-CoA + H2O + Oxaloacetate (R00351, EC 2.3.3.1). Catalysed by citrate synthase: SE1039_15150.
Step 2: Citrate => Isocitrate. Citrate <=> cis-Aconitate + H2O (R01325, EC 4.2.1.3). Catalysed by aconitate hydratase: SE1039_11780. Then: Isocitrate <=> cis-Aconitate + H2O (R01900, EC 4.2.1.3). Catalysed by aconitate hydratase: SE1039_11780. Alternatively: Citrate <=> Isocitrate (R01324, EC 4.2.1.3). Catalysed by aconitate hydratase: SE1039_11780.
Step 3: Isocitrate => 2-Oxoglutarate. Isocitrate + NADP+ <=> Oxalosuccinate + NADPH + H+ (R01899, EC 1.1.1.42). Catalysed by isocitrate dehydrogenase: SE1039_15140. Then: Oxalosuccinate <=> 2-Oxoglutarate + CO2 (R00268, EC 1.1.1.42). Catalysed by isocitrate dehydrogenase: SE1039_15140. Alternatively: Isocitrate + NADP+ <=> 2-Oxoglutarate + CO2 + NADPH + H+ (R00267, EC 1.1.1.42). Catalysed by isocitrate dehydrogenase: SE1039_15140.
Step 4: 2-Oxoglutarate + Enzyme N6-(lipoyl)lysine => [Dihydrolipoyllysine-residue succinyltransferase] S-succinyldihydrolipoyllysine. 2-Oxoglutarate + Thiamin diphosphate <=> 3-Carboxy-1-hydroxypropyl-ThPP + CO2 (R00621, EC 1.2.4.2). Catalysed by 2-oxoglutarate dehydrogenase E1 component: SE1039_12630. Then: 3-Carboxy-1-hydroxypropyl-ThPP + Enzyme N6-(lipoyl)lysine <=> [Dihydrolipoyllysine-residue succinyltransferase] S-succinyldihydrolipoyllysine + Thiamin diphosphate (R03316, EC 1.2.4.2). Catalysed by 2-oxoglutarate dehydrogenase E1 component: SE1039_12630. Alternatively: 2-Oxoglutarate + Enzyme N6-(lipoyl)lysine <=> [Dihydrolipoyllysine-residue succinyltransferase] S-succinyldihydrolipoyllysine + CO2 (R01700, EC 1.2.4.2). Catalysed by 2-oxoglutarate dehydrogenase E1 component: SE1039_12630.
Step 5: [Dihydrolipoyllysine-residue succinyltransferase] S-succinyldihydrolipoyllysine => Succinyl-CoA + Enzyme N6-(dihydrolipoyl)lysine. Succinyl-CoA + Enzyme N6-(dihydrolipoyl)lysine <=> CoA + [Dihydrolipoyllysine-residue succinyltransferase] S-succinyldihydrolipoyllysine (R02570, EC 2.3.1.61). Catalysed by 2-oxoglutarate dehydrogenase E2 component (dihydrolipoamide succinyltransferase): SE1039_12620.
Step 6: Enzyme N6-(dihydrolipoyl)lysine => Enzyme N6-(lipoyl)lysine. Enzyme N6-(dihydrolipoyl)lysine + NAD+ <=> Enzyme N6-(lipoyl)lysine + NADH + H+ (R07618, EC 1.8.1.4). Catalysed by dihydrolipoyl dehydrogenase: SE1039_08560, SE1039_13490.
- Alternative to steps 4-5: 2-Oxoglutarate <=> Succinyl-CoA. 2 Reduced ferredoxin + Succinyl-CoA + CO2 + 2 H+ <=> 2 Oxidized ferredoxin + 2-Oxoglutarate + CoA (R01197, EC 1.2.7.11, 1.2.7.3). Catalysed by 2-oxoglutarate/2-oxoacid ferredoxin oxidoreductase subunit alpha: SE1039_11090; 2-oxoglutarate/2-oxoacid ferredoxin oxidoreductase subunit beta: SE1039_11100.
Step 7: Succinyl-CoA <=> Succinate. ATP + Succinate + CoA <=> ADP + Orthophosphate + Succinyl-CoA (R00405, EC 6.2.1.5). Catalysed by succinyl-CoA synthetase alpha subunit: SE1039_10660; succinyl-CoA synthetase beta subunit: SE1039_10650.
Step 8: Succinate <=> Fumarate. Quinone + Succinate <=> Hydroquinone + Fumarate (R02164, EC 1.3.5.1). Catalysed by succinate dehydrogenase flavoprotein subunit: SE1039_08980; succinate dehydrogenase iron-sulfur subunit: SE1039_08990; succinate dehydrogenase cytochrome b subunit: SE1039_08970.
Step 9: Fumarate <=> (S)-Malate. (S)-Malate <=> Fumarate + H2O (R01082, EC 4.2.1.2). Catalysed by fumarate hydratase, class II: SE1039_16420.
Step 10: (S)-Malate => Oxaloacetate. (S)-Malate + NAD+ <=> Oxaloacetate + NADH + H+ (R00342, EC 1.1.1.37). Catalysed by malate dehydrogenase: SE1039_05180. Alternatively: (S)-Malate + Quinone <=> Oxaloacetate + Hydroquinone (R00361, EC 1.1.5.4). Catalysed by malate dehydrogenase (quinone): SE1039_20330, SE1039_24080.

Reaction sequence 4
Step 1: D-Ribulose 5-phosphate + Formaldehyde <=> D-arabino-Hex-3-ulose 6-phosphate (R05338, EC 4.1.2.43). Catalysed by 3-hexulose-6-phosphate synthase: SE1039_03970.
Step 2: D-arabino-Hex-3-ulose 6-phosphate <=> D-Fructose 6-phosphate (R05339, EC 5.3.1.27). Catalysed by 6-phospho-3-hexuloisomerase: SE1039_03980.
Step 3: D-Fructose 6-phosphate => D-Fructose 1,6-bisphosphate. Reaction R00756 (SE1039_15180), as in step 3 of reaction sequence 2.
Step 4: D-Fructose 1,6-bisphosphate <=> D-Glyceraldehyde 3-phosphate. Reaction R01068 (SE1039_23610, SE1039_18150), as in step 4 of reaction sequence 2.

Reaction sequence 5
Step 1: Glycine + Lipoylprotein <=> [Protein]-S8-aminomethyldihydrolipoyllysine + CO2 (R03425, EC 1.4.4.2). Catalysed by glycine cleavage system P protein (glycine dehydrogenase) subunit 1: SE1039_13680; glycine cleavage system P protein (glycine dehydrogenase) subunit 2: SE1039_13670.
Step 2: [Protein]-S8-aminomethyldihydrolipoyllysine + Tetrahydrofolate <=> Dihydrolipoylprotein + 5,10-Methylenetetrahydrofolate + Ammonia (R04125, EC 2.1.2.10). Catalysed by glycine cleavage system T protein (aminomethyltransferase): SE1039_13690.
Step 3: Dihydrolipoylprotein => Lipoylprotein. Dihydrolipoylprotein + NAD+ <=> Lipoylprotein + NADH + H+ (R03815, EC 1.8.1.4). Catalysed by dihydrolipoyl dehydrogenase: SE1039_08560, SE1039_13490.
Step 4: From the substrate of step 2: Glycine + Tetrahydrofolate => Ammonia + 5,10-Methylenetetrahydrofolate. Glycine + Tetrahydrofolate + NAD+ <=> 5,10-Methylenetetrahydrofolate + Ammonia + CO2 + NADH + H+ (R01221, EC 1.4.1.27). Catalysed by glycine cleavage system P protein (glycine dehydrogenase) subunit 1: SE1039_13680; glycine cleavage system P protein (glycine dehydrogenase) subunit 2: SE1039_13670; dihydrolipoyl dehydrogenase: SE1039_08560, SE1039_13490; glycine cleavage system T protein (aminomethyltransferase): SE1039_13690.

Reaction sequence 6
Step 1: L-Serine => O-Acetyl-L-serine. L-Serine + Acetyl-CoA <=> O-Acetyl-L-serine + CoA (R00586, EC 2.3.1.30). Catalysed by serine O-acetyltransferase: SE1039_02850.
Step 2: O-Acetyl-L-serine + Hydrogen sulfide => L-Cysteine. O-Acetyl-L-serine + Hydrogen sulfide <=> L-Cysteine + Acetate (R00897, EC 2.5.1.47). Catalysed by cysteine synthase: SE1039_02690.

Reaction sequence 7
Step 1: Acetyl-CoA <=> Acetyl phosphate. Acetyl-CoA + Orthophosphate <=> CoA + Acetyl phosphate (R00230, EC 2.3.1.8). Catalysed by phosphate acetyltransferase: SE1039_04170.
Step 2: Acetyl phosphate <=> Acetate. ATP + Acetate <=> ADP + Acetyl phosphate (R00315, EC 2.7.2.1). Catalysed by acetate kinase: SE1039_15320.

Reaction sequence 8 (genes listed for only part of it)
Step 1: Acetyl-CoA <=> Pyruvate. 2 Reduced ferredoxin + Acetyl-CoA + CO2 + 2 H+ <=> 2 Oxidized ferredoxin + Pyruvate + CoA (R01196, EC 1.2.7.11). Catalysed by 2-oxoglutarate/2-oxoacid ferredoxin oxidoreductase subunit alpha: SE1039_11090; 2-oxoglutarate/2-oxoacid ferredoxin oxidoreductase subunit beta: SE1039_11100.
Step 2: Pyruvate => Phosphoenolpyruvate. ATP + Pyruvate + Orthophosphate <=> AMP + Phosphoenolpyruvate + Diphosphate (R00206, EC 2.7.9.1). Catalysed by pyruvate, orthophosphate dikinase: SE1039_23760.
Step 3: Phosphoenolpyruvate => Oxaloacetate. Reaction R00345.
- Alternative to steps 2-3: Pyruvate => Oxaloacetate. ATP + Pyruvate + HCO3- <=> ADP + Orthophosphate + Oxaloacetate (R00344, EC 6.4.1.1). Catalysed by pyruvate carboxylase: SE1039_08710.
Step 4: Oxaloacetate <=> (S)-Malate. Reaction R00342 (SE1039_05180), as in step 10 of reaction sequence 3.
Step 5: (S)-Malate <=> Fumarate. Reaction R01082 (SE1039_16420), as in step 9 of reaction sequence 3.
Step 6: Fumarate <=> Succinate. Reaction R02164 (SE1039_08980, SE1039_08990, SE1039_08970), as in step 8 of reaction sequence 3.
Step 7: Succinate <=> Succinyl-CoA. Reaction R00405 (SE1039_10660, SE1039_10650), as in step 7 of reaction sequence 3.
Step 8: Succinyl-CoA <=> 2-Oxoglutarate. Reaction R01197 (SE1039_11090, SE1039_11100), as in the alternative to steps 4-5 of reaction sequence 3.
Step 9: 2-Oxoglutarate <=> Isocitrate. Reaction R00267 (SE1039_15140), as in step 3 of reaction sequence 3.
Step 10: Isocitrate => cis-Aconitate. Reaction R01900 (SE1039_11780), as in step 2 of reaction sequence 3.
Step 11: cis-Aconitate => Citrate. Reaction R01325 (SE1039_11780), as in step 2 of reaction sequence 3.
Step 12: Citrate => (3S)-Citryl-CoA. Reaction R01322.
Step 13: (3S)-Citryl-CoA => Oxaloacetate + Acetyl-CoA. Reaction R00354.

Reaction sequence 9 (genes listed for only part of it)
Step 1: D-Gluconic acid => 2-Dehydro-3-deoxy-D-gluconate. Reaction R01538.
Step 2: 2-Dehydro-3-deoxy-D-gluconate => 2-Dehydro-3-deoxy-6-phospho-D-gluconate. ATP + 2-Dehydro-3-deoxy-D-gluconate <=> ADP + 2-Dehydro-3-deoxy-6-phospho-D-gluconate (R01541, EC 2.7.1.45). Catalysed by 2-dehydro-3-deoxygluconokinase: SE1039_03330, SE1039_24440.
Step 3: 2-Dehydro-3-deoxy-6-phospho-D-gluconate <=> D-Glyceraldehyde 3-phosphate + Pyruvate (R05605, EC 4.1.2.14). Catalysed by 2-dehydro-3-deoxyphosphogluconate aldolase / (4S)-4-hydroxy-2-oxoglutarate aldolase: SE1039_03320.
Step 4: D-Glyceraldehyde 3-phosphate <=> 3-Phospho-D-glyceroyl phosphate. Reaction R01061 (SE1039_06020, SE1039_15080), as in step 6 of reaction sequence 2. Alternatively: Reaction R01063 (SE1039_15080), as in step 6 of reaction sequence 2.
Step 5: 3-Phospho-D-glyceroyl phosphate <=> 3-Phospho-D-glycerate. Reaction R01512 (SE1039_06030), as in step 7 of reaction sequence 2.

Further reactions
- Acetyl-CoA => Malonyl-CoA. ATP + Acetyl-CoA + HCO3- <=> ADP + Orthophosphate + Malonyl-CoA (R00742, EC 6.4.1.2). Catalysed by acetyl-CoA carboxylase, biotin carboxylase subunit: SE1039_13590, SE1039_14330; acetyl-CoA carboxylase carboxyl transferase subunit alpha: SE1039_15190; acetyl-CoA carboxylase carboxyl transferase subunit beta: SE1039_15200.
- (S)-3-Hydroxybutanoyl-CoA <=> Acetoacetyl-CoA. (S)-3-Hydroxybutanoyl-CoA + NAD+ <=> Acetoacetyl-CoA + NADH + H+ (R01975, EC 1.1.1.35). Catalysed by 3-hydroxyacyl-CoA dehydrogenase: SE1039_00750.
- Acetoacetyl-CoA <=> Acetyl-CoA. 2 Acetyl-CoA <=> CoA + Acetoacetyl-CoA (R00238, EC 2.3.1.9). Catalysed by acetyl-CoA C-acetyltransferase: SE1039_04030, SE1039_22210.
- D-Erythrose 4-phosphate + Glycerone phosphate => Sedoheptulose 1,7-bisphosphate. Sedoheptulose 1,7-bisphosphate <=> Glycerone phosphate + D-Erythrose 4-phosphate (R01829, EC 4.1.2.13). Catalysed by fructose-bisphosphate aldolase, class I: SE1039_23610; fructose-bisphosphate aldolase, class II: SE1039_18150.
- Hydrogen peroxide => Oxygen. 2 Hydrogen peroxide <=> Oxygen + 2 H2O (R00009, EC 1.11.1.6). Catalysed by catalase: SE1039_01080, SE1039_01760, SE1039_11560.
- Glycine => L-Serine. 5,10-Methylenetetrahydrofolate + Glycine + H2O <=> Tetrahydrofolate + L-Serine (R00945, EC 2.1.2.1). Catalysed by glycine hydroxymethyltransferase: SE1039_18030.
- (S)-Malate <=> Pyruvate. (S)-Malate + NAD+ <=> Pyruvate + CO2 + NADH + H+ (R00214, EC 1.1.1.38). Catalysed by malate dehydrogenase (oxaloacetate-decarboxylating): SE1039_15210, SE1039_25590.
- Acetate => Acetyl-CoA. ATP + Acetate + CoA <=> AMP + Diphosphate + Acetyl-CoA (R00235, EC 6.2.1.1). Catalysed by acetyl-CoA synthetase: SE1039_01260, SE1039_15550, SE1039_23350.
- Formate + Tetrahydrofolate => 10-Formyltetrahydrofolate. Tetrahydrofolate + Formate + ATP <=> ADP + Orthophosphate + 10-Formyltetrahydrofolate (R00943, EC 6.3.4.3). Catalysed by formate--tetrahydrofolate ligase: SE1039_15540.
- 10-Formyltetrahydrofolate => 5,10-Methenyltetrahydrofolate. 5,10-Methenyltetrahydrofolate + H2O <=> 10-Formyltetrahydrofolate + H+ (R01655, EC 3.5.4.9). Catalysed by methylenetetrahydrofolate dehydrogenase (NADP+) / methenyltetrahydrofolate cyclohydrolase: SE1039_08220.
- 5,10-Methenyltetrahydrofolate => 5,10-Methylenetetrahydrofolate. 5,10-Methylenetetrahydrofolate + NADP+ <=> 5,10-Methenyltetrahydrofolate + NADPH (R01220, EC 1.5.1.5). Catalysed by methylenetetrahydrofolate dehydrogenase (NADP+) / methenyltetrahydrofolate cyclohydrolase: SE1039_08220.
- Oxaloacetate => Phosphoenolpyruvate. ATP + Oxaloacetate <=> ADP + Phosphoenolpyruvate + CO2 (R00341, EC 4.1.1.49). Catalysed by phosphoenolpyruvate carboxykinase (ATP): SE1039_16070.
- 3-Phospho-D-glycerate => 3-Phosphonooxypyruvate. 3-Phospho-D-glycerate + NAD+ <=> 3-Phosphonooxypyruvate + NADH + H+ (R01513, EC 1.1.1.95). Catalysed by D-3-phosphoglycerate dehydrogenase / 2-oxoglutarate reductase: SE1039_15470.
- D-Ribose 5-phosphate <=> 5-Phospho-alpha-D-ribose 1-diphosphate. ATP + D-Ribose 5-phosphate <=> AMP + 5-Phospho-alpha-D-ribose 1-diphosphate (R01049, EC 2.7.6.1). Catalysed by ribose-phosphate pyrophosphokinase: SE1039_02560.
- Pyruvate => Acetyl-CoA. Pyruvate + CoA + NAD+ <=> Acetyl-CoA + CO2 + NADH + H+ (R00209, EC 1.2.1.104). Catalysed by pyruvate dehydrogenase E1 component subunit alpha: SE1039_08530; pyruvate dehydrogenase E1 component subunit beta: SE1039_08540; dihydrolipoyl dehydrogenase: SE1039_08560, SE1039_13490; pyruvate dehydrogenase E2 component (dihydrolipoyllysine-residue acetyltransferase): SE1039_08550.
- 2-Oxoglutarate => Succinyl-CoA. 2-Oxoglutarate + CoA + NAD+ <=> Succinyl-CoA + CO2 + NADH + H+ (R08549, EC 1.2.1.105). Catalysed by 2-oxoglutarate dehydrogenase E1 component: SE1039_12630; dihydrolipoyl dehydrogenase: SE1039_08560, SE1039_13490; 2-oxoglutarate dehydrogenase E2 component (dihydrolipoamide succinyltransferase): SE1039_12620.
- alpha-D-Glucose 6-phosphate <=> beta-D-Fructose 6-phosphate (R02740, EC 5.3.1.9). Catalysed by glucose-6-phosphate isomerase: SE1039_07260.
- L-Serine => Ammonia + Pyruvate. L-Serine <=> Pyruvate + Ammonia (R00220, EC 4.3.1.17, 4.3.1.19). Catalysed by L-serine dehydratase: SE1039_10400, SE1039_10410; threonine dehydratase: SE1039_17570.
- Formate => CO2. Formate + NAD+ <=> H+ + CO2 + NADH (R00519, EC 1.17.1.9). Catalysed by formate dehydrogenase major subunit: SE1039_19750.
- D-Gluconic acid => 6-Phospho-D-gluconate. ATP + D-Gluconic acid <=> ADP + 6-Phospho-D-gluconate (R01737, EC 2.7.1.12). Catalysed by gluconokinase: SE1039_21580.
- Formaldehyde => Formate. S-(Hydroxymethyl)glutathione + NAD+ <=> S-Formylglutathione + NADH + H+ (R06983, EC 1.1.1.284). Catalysed by S-(hydroxymethyl)glutathione dehydrogenase / alcohol dehydrogenase: SE1039_00350.
- Formamide => Formate + Ammonia. Formamide + H2O <=> Formate + Ammonia (R00524, EC 3.5.1.49). Catalysed by formamidase: SE1039_01370.
- Links beta-D-Glucose and D-Glucono-1,5-lactone. beta-D-Glucose + NAD+ <=> D-Glucono-1,5-lactone + NADH + H+ (R01520, EC 1.1.1.47). Catalysed by glucose 1-dehydrogenase: SE1039_19200.
- Links beta-D-Glucose and D-Glucono-1,5-lactone. beta-D-Glucose + NADP+ <=> D-Glucono-1,5-lactone + NADPH + H+ (R01521, EC 1.1.1.47). Catalysed by glucose 1-dehydrogenase: SE1039_19200.

This pathway is Carbon metabolism - Staphylococcus equorum.
KEGG pathway seqo01200
Class: Pathway map

Modules complete in this genome
- Cysteine biosynthesis, serine => cysteine (M00021)
- Formaldehyde assimilation, ribulose monophosphate pathway (M00345)
- Citrate cycle, first carbon oxidation, oxaloacetate => 2-oxoglutarate (M00010)
- Citrate cycle, second carbon oxidation, 2-oxoglutarate => oxaloacetate (M00011)
- Glycolysis, core module involving three-carbon compounds (M00002)
- Pentose phosphate pathway (Pentose phosphate cycle) (M00004)
- PRPP biosynthesis, ribose-5P => PRPP (M00005)
- Pentose phosphate pathway, oxidative phase, glucose-6P => ribulose-5P (M00006)
- Glycolysis (Embden-Meyerhof pathway), glucose => pyruvate (M00001)
- Pentose phosphate pathway, non-oxidative phase, fructose-6P => ribose-5P (M00007)
- Citrate cycle (TCA cycle, Krebs cycle) (M00009)
- Glycine cleavage system (M00621)
- Phosphate acetyltransferase-acetate kinase pathway, acetyl-CoA => acetate (M00579)
- Pentose phosphate pathway, archaea, fructose-6P => ribose-5P (M00580)
- Pyruvate oxidation, pyruvate => acetyl-CoA (M00307)
